One subsystem of AGORA2 Bacillus cereus MSX A12, a genome-scale metabolic model of Bacillus cereus MSX A12, version 2.01: 3 reactions and 4 genes.

1. CMP-N-acetylneuraminate:alpha-N-acetylneuraminyl-2,3-beta-D-galactoside alpha-2,8-N-acetylneuraminyltransferase
   CMP-N-acetyl-beta-neuraminate(2-) + alpha-N-acetylneuraminosyl-(2->3)-beta-D-galactosyl-(1->4)-beta-D-glucosylceramide(1-) <-> CMP + GD3 + H+  (cytosol)
   Genes: II7_RS00415

2. CMP-N-acetylneuraminate:alpha-N-acetylneuraminyl-2,3-beta-D-galactoside alpha-2,8-N-acetylneuraminyltransferase
   alpha-N-Acetylneuraminyl-2,3-beta-D-galactosyl-R + CMP-N-acetyl-beta-neuraminate(2-) <-> alpha-N-Acetylneuraminyl-2,8-alpha-N-acetylneuraminyl-2,3-beta-D- galactosyl-R + CMP + H+  (cytosol)
   Genes: II7_RS00415

3. D-Galactosyl-N-acetyl-D-galactosaminyl-(N-acetylneuraminyl)-D- galactosyl-D-glucosylceramide galactohydrolase
   ganglioside GM1 + H2O <-> N-Acetyl-D-galactosaminyl-1,4-beta-N-acetylneuraminyl-2,3-alpha-D- galactosyl-1,4-beta-D-glucosylceramide + D-Galactose  (cytosol)
   Genes: II7_RS08755 or II7_RS29310 or II7_RS29835

Genes: II7_RS00415, II7_RS08755, II7_RS29310, II7_RS29835

Subsystem: N-glycan degradation